A KEGG organism pathway
Organism: Bacillus subtilis QB928 (Prokaryotes > Bacteria > Bacilli > Bacillus)
The steps and any description are KEGG's general ones. This genome's genes are matched to them by orthology.

Reaction sequence 1
Step 1: Choline => Betaine aldehyde. Choline + NAD+ <=> Betaine aldehyde + NADH + H+ (R08557, EC 1.1.1.1). Catalysed by choline dehydrogenase: gbsB (B657_31050). Alternatively: Choline + NADP+ <=> Betaine aldehyde + NADPH + H+ (R08558, EC 1.1.1.1). Catalysed by choline dehydrogenase: gbsB.
Step 2: Betaine aldehyde => Betaine. Betaine aldehyde + NAD+ + H2O <=> Betaine + NADH + 2 H+ (R02565, EC 1.2.1.8). Catalysed by betaine-aldehyde dehydrogenase: gbsA (B657_31060). Alternatively: Betaine aldehyde + NADP+ + H2O <=> Betaine + NADPH + 2 H+ (R02566, EC 1.2.1.8). Catalysed by betaine-aldehyde dehydrogenase: gbsA.

Reaction sequence 2 (genes listed for only part of it)
Step 1: Tetrahydrofolate <=> 5,10-Methylenetetrahydrofolate. 5,10-Methylenetetrahydrofolate + Glycine + H2O <=> Tetrahydrofolate + L-Serine (R00945, EC 2.1.2.1). Catalysed by glycine hydroxymethyltransferase: glyA (B657_36900).
Step 2: 5,10-Methylenetetrahydrofolate <=> 5,10-Methenyltetrahydrofolate. 5,10-Methylenetetrahydrofolate + NADP+ <=> 5,10-Methenyltetrahydrofolate + NADPH (R01220, EC 1.5.1.5). Catalysed by methylenetetrahydrofolate dehydrogenase (NADP+) / methenyltetrahydrofolate cyclohydrolase: folD (B657_24310).
Step 3: 5,10-Methenyltetrahydrofolate <=> 10-Formyltetrahydrofolate. 5,10-Methenyltetrahydrofolate + H2O <=> 10-Formyltetrahydrofolate + H+ (R01655, EC 3.5.4.9). Catalysed by methylenetetrahydrofolate dehydrogenase (NADP+) / methenyltetrahydrofolate cyclohydrolase: folD.
Step 4: 10-Formyltetrahydrofolate <=> Tetrahydrofolate. Reaction R00943. No gene is listed for this step.

Further reactions
- L-Cystathionine => L-Cysteine. L-Cystathionine + H2O <=> L-Cysteine + Ammonia + 2-Oxobutanoate (R01001, EC 4.4.1.1). Catalysed by cystathionine gamma-lyase / homocysteine desulfhydrase: mccB (B657_27250).
- L-Methionine => S-Adenosyl-L-methionine. Orthophosphate + Diphosphate + S-Adenosyl-L-methionine <=> ATP + L-Methionine + H2O (R00177, EC 2.5.1.6). Catalysed by S-adenosylmethionine synthetase: metK (B657_30550).
- 5-Methyltetrahydrofolate <=> Tetrahydrofolate. 5-Methyltetrahydrofolate + L-Homocysteine <=> Tetrahydrofolate + L-Methionine (R00946, EC 2.1.1.13). Catalysed by methionine synthase / methylenetetrahydrofolate reductase (NADH): samT (B657_11010).
- Tetrahydrofolate <=> 5,10-Methylenetetrahydrofolate. [Protein]-S8-aminomethyldihydrolipoyllysine + Tetrahydrofolate <=> Dihydrolipoylprotein + 5,10-Methylenetetrahydrofolate + Ammonia (R04125, EC 2.1.2.10). Catalysed by glycine cleavage system T protein (aminomethyltransferase): gcvT (B657_24570).
- 5,10-Methylenetetrahydrofolate <=> Dihydrofolate. dUMP + 5,10-Methylenetetrahydrofolate <=> Dihydrofolate + dTMP (R02101, EC 2.1.1.45). Catalysed by thymidylate synthase: thyA (B657_17680), thyB (B657_21820).
- Dihydrofolate <=> Tetrahydrofolate. Tetrahydrofolate + NAD+ <=> Dihydrofolate + NADH + H+ (R00936, EC 1.5.1.3). Catalysed by dihydrofolate reductase: dfrA (B657_21810).
- Dihydrofolate <=> Tetrahydrofolate. Tetrahydrofolate + NADP+ <=> Dihydrofolate + NADPH + H+ (R00939, EC 1.5.1.3). Catalysed by dihydrofolate reductase: dfrA.
- 5,10-Methylenetetrahydrofolate => 5-Methyltetrahydrofolate. 5-Methyltetrahydrofolate + NAD+ <=> 5,10-Methylenetetrahydrofolate + NADH + H+ (R07168, EC 1.5.1.54). Catalysed by methionine synthase / methylenetetrahydrofolate reductase (NADH): samT.
- 5,10-Methenyltetrahydrofolate => Folinic acid. Folinic acid <=> 5,10-Methenyltetrahydrofolate + H2O (R02300, EC 2.1.2.10). Catalysed by glycine cleavage system T protein (aminomethyltransferase): gcvT.
- Folinic acid => 5,10-Methenyltetrahydrofolate. ATP + Folinic acid + H+ <=> ADP + Orthophosphate + 5,10-Methenyltetrahydrofolate (R02301, EC 6.3.3.2). Catalysed by 5-formyltetrahydrofolate cyclo-ligase: folN (B657_24890).
- 5,10-Methenyltetrahydrofolate => Tetrahydrofolate. 5'-Phosphoribosylglycinamide + 5,10-Methenyltetrahydrofolate + H2O <=> 5'-Phosphoribosyl-N-formylglycinamide + Tetrahydrofolate (R04326, EC 2.1.2.2). Catalysed by phosphoribosylglycinamide formyltransferase 1: purN (B657_06510).
- 10-Formyltetrahydrofolate => Tetrahydrofolate. 10-Formyltetrahydrofolate + H2O <=> Formate + Tetrahydrofolate (R00944, EC 3.5.1.10). Catalysed by formyltetrahydrofolate deformylase: purU (B657_13110).
- 10-Formyltetrahydrofolate <=> Tetrahydrofolate. 10-Formyltetrahydrofolate + 5'-Phosphoribosylglycinamide <=> Tetrahydrofolate + 5'-Phosphoribosyl-N-formylglycinamide (R04325, EC 2.1.2.2). Catalysed by phosphoribosylglycinamide formyltransferase 1: purN.
- 10-Formyltetrahydrofolate <=> Tetrahydrofolate. 10-Formyltetrahydrofolate + 1-(5'-Phosphoribosyl)-5-amino-4-imidazolecarboxamide <=> Tetrahydrofolate + 1-(5'-Phosphoribosyl)-5-formamido-4-imidazolecarboxamide (R04560, EC 2.1.2.3). Catalysed by phosphoribosylaminoimidazolecarboxamide formyltransferase / IMP cyclohydrolase: purH (B657_06520).
- L-Homocysteine => L-Methionine. S-Methyl-L-methionine + L-Homocysteine <=> 2 L-Methionine (R11063, EC 2.1.1.10). Catalysed by homocysteine S-methyltransferase: ybgG (B657_02410).
- Folate => Tetrahydrofolate. Tetrahydrofolate + 2 NAD+ <=> Folate + 2 NADH + 2 H+ (R00937, EC 1.5.1.3). Catalysed by dihydrofolate reductase: dfrA.
- Folate => Tetrahydrofolate. Tetrahydrofolate + 2 NADP+ <=> Folate + 2 NADPH + 2 H+ (R00940, EC 1.5.1.3). Catalysed by dihydrofolate reductase: dfrA.
- Folate <=> Dihydrofolate. Dihydrofolate + NAD+ <=> Folate + NADH + H+ (R02235, EC 1.5.1.3). Catalysed by dihydrofolate reductase: dfrA.
- Folate <=> Dihydrofolate. Dihydrofolate + NADP+ <=> Folate + NADPH + H+ (R02236, EC 1.5.1.3). Catalysed by dihydrofolate reductase: dfrA.

Other genes on the map
- gcvPA (B657_24560): Glycine decarboxylase (subunit 1) (glycine cleavage system protein P) [K00282; EC 1.4.4.2]
- gcvPB (B657_24550): Glycine decarboxylase (subunit 2) (glycine cleavage system protein P) [K00283; EC 1.4.4.2]
- acoL (B657_08090): Acetoin dehydrogenase E3 component(dihydrolipoamide acetyltransferase) [K00382; EC 1.8.1.4]
- pdhD (B657_14610): Dihydrolipoamide dehydrogenase E3 subunit of both pyruvate complexes [K00382; EC 1.8.1.4]
- lpdV (B657_24060): Branched-chain alpha-keto acid dehydrogenase E3subunit [K00382; EC 1.8.1.4]
- yusH (B657_32800): Putative glycine cleavage system protein H [K02437]

This pathway is One carbon pool by folate - Bacillus subtilis QB928.
KEGG pathway bsq00670
Class: Metabolism > Metabolism of cofactors and vitamins

Modules complete in this genome
- Tetrahydrofolate biosynthesis, GTP => THF (M00126)
- Betaine biosynthesis, choline => betaine (M00555)
- Glycine cleavage system (M00621)
